Path2Models BMID000000141804: D-Alanine metabolism
Organism: Sulfurimonas autotrophica (strain ATCC BAA-671 / DSM 16294 / JCM 11897 / OK10)
2 reactions and 4 genes.
The model assigns no subsystems; reactions are grouped by the KEGG pathway of their KEGG reaction, so a group may be only a fragment of its pathway. Arrows are two-way because the pipeline did not curate directions.

1. D-alanine:D-alanine ligase (ADP-forming), EC 6.3.2.4
   H(+) + D-alanyl-D-alanine + ADP + phosphate <=> 2 D-alanine zwitterion + ATP  (intracellular)
   Genes: Saut_0942 or MetaCyc_GH0V_972_MONOMER
   KEGG R01150

2. alanine racemase, EC 5.1.1.1
   D-alanine zwitterion <=> L-alanine zwitterion  (intracellular)
   Genes: Saut_0345 or MetaCyc_GH0V_356_MONOMER
   KEGG R00401